One subsystem of 1249651.3 (emmamglass/PATHGENN), a genome-scale metabolic model of Ehrlichia chaffeensis str. Heartland: 3 reactions and 3 genes.
The model file names no subsystems; reactions are grouped by the subsystem or pathway that their identifiers have in BiGG, VMH, KEGG or MetaCyc, so a group may be only a fragment of its pathway.
Gene identifiers with a prefix, such as ech:ECH_0175, appear to be sequence matches in KEGG and can belong to other species.

reaction | equation | compartment | EC | gene rule | PMID
Malate Dehydrogenase (Oxaloacetate Decarboxylating) (Nadp+) | NADP + L-Malate <=> NADPH + CO2 + Pyruvate | cytosol | 1.1.1.40 | ech:ECH_0175 | -
Ppdk | ATP + Phosphate + Pyruvate => PPi + AMP + Phosphoenolpyruvate + 2 H+ | cytosol | 2.7.9.1 | echa:ECHHL_0280 | -
Glyoxalase Ii | (R)-S-Lactoylglutathione + H2O <=> D-Lactate + GSH + H+ | cytosol | 3.1.2.6 | haxi:HAALTHF_35130n | -

Subsystem: Pyruvate metabolism